Pathway: Porphyrin metabolism - Escherichia coli O103:H2 12009 (EHEC)
KEGG pathway eoh00860
Organism: Escherichia coli O103:H2 12009 (EHEC) (Prokaryotes > Bacteria > Enterobacteria > Escherichia)
Projected from a reference pathway through KEGG orthologs, so not all of it need apply to this organism.
Class: Metabolism > Metabolism of cofactors and vitamins

Heme biosynthesis, plants and bacteria, glutamate => heme (module M00121, complete in this genome)
(1) L-Glutamate => L-Glutamyl-tRNA(Glu). tRNA(Glu) + L-Glutamate + ATP <=> L-Glutamyl-tRNA(Glu) + Diphosphate + AMP (R05578, EC 6.1.1.17). Catalysed by glutamyl-tRNA synthetase: gltX (ECO103_2922).
(2) L-Glutamyl-tRNA(Glu) => (S)-4-Amino-5-oxopentanoate. L-Glutamyl-tRNA(Glu) + NADPH + H+ <=> (S)-4-Amino-5-oxopentanoate + tRNA(Glu) + NADP+ (R04109, EC 1.2.1.70). Catalysed by glutamyl-tRNA reductase: hemA (ECO103_1312).
(3) (S)-4-Amino-5-oxopentanoate => 5-Aminolevulinate. 5-Aminolevulinate <=> (S)-4-Amino-5-oxopentanoate (R02272, EC 5.4.3.8). Catalysed by glutamate-1-semialdehyde 2,1-aminomutase: hemL (ECO103_0154).
(4) 5-Aminolevulinate => Porphobilinogen. 2 5-Aminolevulinate <=> Porphobilinogen + 2 H2O (R00036, EC 4.2.1.24). Catalysed by porphobilinogen synthase: hemB (ECO103_0348).
(5) Porphobilinogen => Hydroxymethylbilane. 4 Porphobilinogen + H2O <=> Hydroxymethylbilane + 4 Ammonia (R00084, EC 2.5.1.61). Catalysed by hydroxymethylbilane synthase: hemC (ECO103_4362).
(6) Hydroxymethylbilane => Uroporphyrinogen III. Hydroxymethylbilane <=> Uroporphyrinogen III + H2O (R03165, EC 4.2.1.75). Catalysed by uroporphyrinogen-III synthase: hemD (ECO103_4363).
(7) Uroporphyrinogen III => Coproporphyrinogen III. Uroporphyrinogen III <=> Coproporphyrinogen III + 4 CO2 (R03197, EC 4.1.1.37). Catalysed by uroporphyrinogen decarboxylase: hemE (ECO103_4746).
(8) Coproporphyrinogen III => Protoporphyrinogen IX. Coproporphyrinogen III + Oxygen <=> Protoporphyrinogen IX + 2 CO2 + 2 H2O (R03220, EC 1.3.3.3). Catalysed by coproporphyrinogen III oxidase: hemF (ECO103_2954). Alternatively: Coproporphyrinogen III + 2 S-Adenosyl-L-methionine <=> Protoporphyrinogen IX + 2 CO2 + 2 L-Methionine + 2 5'-Deoxyadenosine (R06895, EC 1.3.98.3). Catalysed by oxygen-independent coproporphyrinogen III oxidase: hemN (ECO103_4304).
(9) Protoporphyrinogen IX => Protoporphyrin. Protoporphyrinogen IX + 3 Quinone <=> Protoporphyrin + 3 Hydroquinone (R09489, EC 1.3.5.3). Catalysed by menaquinone-dependent protoporphyrinogen oxidase: hemG (ECO103_4315).
(10) Protoporphyrin => Heme. Protoporphyrin + Fe2+ <=> Heme + 2 H+ (R00310, EC 4.98.1.1). Catalysed by protoporphyrin/coproporphyrin ferrochelatase: hemH (ECO103_0451).

Siroheme biosynthesis, glutamyl-tRNA => siroheme (module M00846, complete in this genome)
(1) L-Glutamyl-tRNA(Glu) => (S)-4-Amino-5-oxopentanoate. Reaction R04109 (hemA), as in step 2 of module M00121.
(2) (S)-4-Amino-5-oxopentanoate => 5-Aminolevulinate. Reaction R02272 (hemL), as in step 3 of module M00121.
(3) 5-Aminolevulinate => Porphobilinogen. Reaction R00036 (hemB), as in step 4 of module M00121.
(4) Porphobilinogen => Hydroxymethylbilane. Reaction R00084 (hemC), as in step 5 of module M00121.
(5) Hydroxymethylbilane => Uroporphyrinogen III. Reaction R03165 (hemD), as in step 6 of module M00121.
(6) Uroporphyrinogen III => Precorrin 2. 2 S-Adenosyl-L-methionine + Uroporphyrinogen III <=> 2 S-Adenosyl-L-homocysteine + Precorrin 2 (R03194, EC 2.1.1.107). Catalysed by uroporphyrin-III C-methyltransferase / precorrin-2 dehydrogenase / sirohydrochlorin ferrochelatase: cysG (ECO103_4087); uroporphyrin-III C-methyltransferase: hemX (ECO103_4364).
(7) Precorrin 2 => Sirohydrochlorin. Precorrin 2 + NAD+ <=> Sirohydrochlorin + NADH + H+ (R03947, EC 1.3.1.76). Catalysed by uroporphyrin-III C-methyltransferase / precorrin-2 dehydrogenase / sirohydrochlorin ferrochelatase: cysG.
(8) Sirohydrochlorin => Siroheme. Siroheme + 2 H+ <=> Fe2+ + Sirohydrochlorin (R02864, EC 4.99.1.4). Catalysed by uroporphyrin-III C-methyltransferase / precorrin-2 dehydrogenase / sirohydrochlorin ferrochelatase: cysG.

Cobalamin biosynthesis, cobyrinate a,c-diamide => cobalamin (module M00122, partly present)
(1) Cob(II)yrinate a,c diamide => Adenosyl cobyrinate a,c diamide. 2 ATP + 2 Cob(II)yrinate a,c diamide + [Reduced NADPH---hemoprotein reductase] <=> 2 Triphosphate + 2 Adenosyl cobyrinate a,c diamide + [Oxidized NADPH---hemoprotein reductase] (R12184, EC 2.5.1.17). Catalysed by cob(I)alamin adenosyltransferase: btuR (ECO103_1431).
(2) Adenosyl cobyrinate a,c diamide => Adenosyl cobyrinate hexaamide. Reaction R05225. No gene is listed for this step.
(3) Adenosyl cobyrinate hexaamide => Adenosyl cobinamide. Reaction R07302. No gene is listed for this step.
(4) Adenosyl cobinamide => Adenosyl cobinamide phosphate. Adenosyl cobinamide + ATP <=> Adenosyl cobinamide phosphate + ADP (R05221, EC 2.7.1.156). Catalysed by adenosylcobinamide kinase / adenosylcobinamide-phosphate guanylyltransferase: cobU (ECO103_2454). Alternatively: Adenosyl cobinamide + GTP <=> Adenosyl cobinamide phosphate + GDP (R06558, EC 2.7.1.156). Catalysed by adenosylcobinamide kinase / adenosylcobinamide-phosphate guanylyltransferase: cobU.
(5) Adenosyl cobinamide phosphate => Adenosine-GDP-cobinamide. Adenosyl cobinamide phosphate + GTP <=> Adenosine-GDP-cobinamide + Diphosphate (R05222, EC 2.7.7.62). Catalysed by adenosylcobinamide kinase / adenosylcobinamide-phosphate guanylyltransferase: cobU.
(6) New starting compound: Dimethylbenzimidazole => N1-(5-Phospho-alpha-D-ribosyl)-5,6-dimethylbenzimidazole. Nicotinate D-ribonucleotide + Dimethylbenzimidazole <=> Nicotinate + N1-(5-Phospho-alpha-D-ribosyl)-5,6-dimethylbenzimidazole + H+ (R04148, EC 2.4.2.21). Catalysed by nicotinate-nucleotide--dimethylbenzimidazole phosphoribosyltransferase: cobT (ECO103_2452).
(7) N1-(5-Phospho-alpha-D-ribosyl)-5,6-dimethylbenzimidazole => alpha-Ribazole. N1-(5-Phospho-alpha-D-ribosyl)-5,6-dimethylbenzimidazole + H2O <=> alpha-Ribazole + Orthophosphate (R04594, EC 3.1.3.73). Catalysed by alpha-ribazole phosphatase: cobC (ECO103_0645).
(8) Adenosine-GDP-cobinamide + alpha-Ribazole => Cobamide coenzyme. Cobamide coenzyme + GMP <=> Adenosine-GDP-cobinamide + alpha-Ribazole (R05223, EC 2.7.8.26). Catalysed by adenosylcobinamide-GDP ribazoletransferase: cobS (ECO103_2453).

Further reactions
* Coproporphyrin III => Fe-coproporphyrin III. Fe-coproporphyrin III + 2 H+ <=> Coproporphyrin III + Fe2+ (R11329, EC 4.99.1.9). Catalysed by protoporphyrin/coproporphyrin ferrochelatase: hemH.
* Cob(I)yrinate a,c diamide => Adenosyl cobyrinate a,c diamide. Cob(I)yrinate a,c diamide + ATP <=> Adenosyl cobyrinate a,c diamide + Triphosphate (R05220, EC 2.5.1.17). Catalysed by cob(I)alamin adenosyltransferase: btuR.
* Uroporphyrinogen I => Coproporphyrinogen I. Uroporphyrinogen I <=> Coproporphyrinogen I + 4 CO2 (R04972, EC 4.1.1.37). Catalysed by uroporphyrinogen decarboxylase: hemE.
* Fe2+ => Fe3+. Oxygen + 4 Fe2+ + 4 H+ <=> 4 Fe3+ + 2 H2O (R00078, EC 1.16.3.1). Catalysed by bacterioferritin: bfr (ECO103_4055).
* Bilirubin beta-diglucuronide => D-Urobilinogen. Bilirubin beta-diglucuronide + 2 H2O + 3 Reduced acceptor <=> D-Urobilinogen + 2 D-Glucuronate + 3 Acceptor (R04979, EC 3.2.1.31). Catalysed by beta-glucuronidase: gusA (ECO103_1757).
* Heme => Heme O. Heme + H2O + trans,trans-Farnesyl diphosphate <=> Heme O + Diphosphate (R07411, EC 2.5.1.141). Catalysed by heme o synthase: cyoE (ECO103_0405).
* Cob(I)alamin => Cobamide coenzyme. ATP + Cob(I)alamin <=> Triphosphate + Cobamide coenzyme (R01492, EC 2.5.1.154, 2.5.1.17). Catalysed by ethanolamine utilization cobalamin adenosyltransferase: eutT (ECO103_2968); cob(I)alamin adenosyltransferase: btuR.
* Cobinamide => Adenosyl cobinamide. ATP + Cobinamide <=> Triphosphate + Adenosyl cobinamide (R07268, EC 2.5.1.17). Catalysed by cob(I)alamin adenosyltransferase: btuR.

Modules complete in this genome
* Heme biosynthesis, plants and bacteria, glutamate => heme (M00121)
* Siroheme biosynthesis, glutamyl-tRNA => siroheme (M00846)
